SRR9220361.asm1 (Gibbons-Lab/2021_microbiome_course_data): Inositol phosphate metabolism
Organism: an organism or community that the file does not name
3 reactions and 2 genes.
The model file names no subsystems; reactions are grouped by the subsystem or pathway that their identifiers have in BiGG, VMH, KEGG or MetaCyc, so a group may be only a fragment of its pathway.

- D-Glucose 6-phosphate → 1D-myo-Inositol 1-phosphate in the cytosol. Myo Inositol 1 phosphate synthase (EC 5.5.1.4), encoded by k141_6_9. MetaNetX MNXR101571.
- D-Glucose 6-phosphate ⇌ 1D-myo-Inositol 3-phosphate in the cytosol. 1D-myo-inositol-3-phosphate lyase (isomerizing) (EC 5.5.1.4), no gene assigned. Rhea 10716, 10717; KEGG R07324; MetaNetX MNXR101575.
- H2O + 1D-myo-Inositol 3-phosphate → Myo-Inositol + Phosphate in the cytosol. 1D-myo-Inositol 3-phosphate phosphohydrolase (EC 3.1.3.25), encoded by k141_27_50. Rhea 30739, 30740; KEGG R01187; MetaNetX MNXR101574.